One subsystem of iAZ900 (auz107/DS_Lab), a genome-scale metabolic model of Saccharomyces cerevisiae S288C: 14 reactions and 16 genes.

1. allantoinase reversible reaction, EC 3.5.2.5
   Allantoin + H2O ⇌ Allantoate + H  (cytosol)
   Genes: DAL1

2. Allantoate amidinohydrolase reversible, EC 3.5.3.4
   Allantoate + H2O ⇌ Ureidoglycolate + Urea  (cytosol)
   Genes: DAL2

3. Ureidoglycolate hydrolase, EC 3.5.3.19
   2 H + H2O + Ureidoglycolate ⇌ CO2 + Glyoxylate + 2 Ammonium  (cytosol)
   Genes: DAL3

4. phosphoribosylpyrophosphate synthetase, EC 2.7.6.1
   ATP + alpha D Ribose 5 phosphate ⇌ AMP + H + 5 Phospho alpha D ribose 1 diphosphate  (cytosol)
   Genes: (PRS1 and PRS3) or ((PRS2 and PRS5) or (PRS4 and PRS5))

5. ATP phosphoribosyltransferase, EC 2.4.2.17
   ATP + 5 Phospho alpha D ribose 1 diphosphate → Diphosphate + 1 5 Phosphoribosyl ATP  (cytosol)
   Genes: HIS1

6. phosphoribosyl ATP pyrophosphatase, EC 3.6.1.31
   H2O + 1 5 Phosphoribosyl ATP → H + Diphosphate + 1 5 Phosphoribosyl AMP  (cytosol)
   Genes: HIS4

7. phosphoribosyl AMP cyclohydrolase, EC 3.5.4.19
   H2O + 1 5 Phosphoribosyl AMP → 1 5 Phosphoribosyl 5 5 phosphoribosylamino methylideneaminoimidazole 4 carboxamide  (cytosol)
   Genes: HIS4

8. 1 5 phosphoribosyl 5 5 phosphoribosylamino methylideneamino imidazole 4 carboxamide isomerase irreversible, EC 5.3.1.16
   1 5 Phosphoribosyl 5 5 phosphoribosylamino methylideneaminoimidazole 4 carboxamide → 5 5 phospho 1 deoxyribulos 1 ylamino methylideneamino 1 5 phosphoribosyl imidazole 4 carboxamide  (cytosol)
   Genes: HIS6

9. Imidazole glycerol 3 phosphate synthase, EC 2.4.2.-, 4.1.3.-, 4.3.2.
   L Glutamine + 5 5 phospho 1 deoxyribulos 1 ylamino methylideneamino 1 5 phosphoribosyl imidazole 4 carboxamide → 5 Amino 1 5 Phospho D ribosyl imidazole 4 carboxamide + D erythro 1 Imidazol 4 yl glycerol 3 phosphate + L Glutamate + H  (cytosol)
   Genes: HIS7

10. imidazoleglycerol phosphate dehydratase, EC 4.2.1.19
   D erythro 1 Imidazol 4 yl glycerol 3 phosphate → H2O + 3 Imidazol 4 yl 2 oxopropyl phosphate  (cytosol)
   Genes: HIS3

11. histidinol phosphate transaminase, EC 2.6.1.9
   L Glutamate + 3 Imidazol 4 yl 2 oxopropyl phosphate → 2 Oxoglutarate + L Histidinol phosphate  (cytosol)
   Genes: HIS5

12. histidinol phosphatase, EC 3.1.3.15
   H2O + L Histidinol phosphate → L Histidinol + Phosphate  (cytosol)
   Genes: HIS2

13. histidinol dehydrogenase, EC 1.1.1.23
   H2O + L Histidinol + 2 Nicotinamide adenine dinucleotide → 3 H + L Histidine + 2 Nicotinamide adenine dinucleotide reduced  (cytosol)
   Genes: HIS4

14. hnRNP arginine N methyltransferase, EC 2.1.1.-
   S Adenosyl L methionine + L Histidine → N pai Methyl L histidine + S Adenosyl L homocysteine + H  (cytosol)
   Genes: HMT1

Genes: DAL2, DAL1, HMT1, HIS1, HIS4, HIS2, HIS5, HIS7, HIS3, HIS6, PRS1, PRS3, PRS2, PRS5, PRS4, DAL3

Subsystem: Histidine Metabolism